blankName (saracardoso/Metabolic_Models): Butanoate metabolism
Organism: Homo sapiens
7 reactions and 18 genes.

1. MAR01436, EC 6.2.1.16
   acetoacetate + ATP + CoA → acetoacetyl-CoA + AMP + PPi  (cytosol)
   Genes: AACS
   Evidence: PMID 4073493

2. MAR01434, EC 2.3.1.9
   acetoacetyl-CoA + CoA ⇌ 2 acetyl-CoA  (cytosol)
   Genes: ACAT2
   Evidence: PMID 10064897, 10806397, 1121274, 11330060, 15733928, 1679347, 16927236, 17236799, 1735445, 1979337, 3194209, 6131897, 6378901, 7911016, 8241273

3. MAR03163, EC 1.3.99.3
   butyryl-CoA + FAD → crotonyl-CoA + FADH2  (mitochondria)
   Genes: ACAD10 or ACADM or ACADS or ACAD8 or ACAD9 or ACADSB or ACAD11
   Evidence: PMID 13295225, 3597357

4. MAR07709, EC 4.2.1.55
   (R)-3-hydroxybutanoyl-CoA ⇌ crotonyl-CoA + H2O  (mitochondria)
   Genes: ECHDC2

5. MAR04461, EC 1.1.1.30
   (R)-3-hydroxybutanoate + NAD+ ⇌ acetoacetate + H+ + NADH  (mitochondria)
   Genes: BDH1 or BDH2
   Evidence: PMID 1639787, 3355176, 3705199, 475768, 719045, 7686368, 8608144, 8679568

6. MAR04604, EC 2.3.3.10
   acetoacetyl-CoA + acetyl-CoA + H2O → CoA + H+ + HMG-CoA  (peroxisome)
   Genes: HMGCS1
   Evidence: PMID 11087424, 11108725, 1358203, 7893153

7. MAR05351, EC 1.1.1.27
   2-hydroxybutyrate + NAD+ ⇌ 2-oxobutyrate + H+ + NADH  (cytosol)
   Genes: LDHB or UEVLD or LDHC or LDHAL6A or LDHAL6B